Metabolic pathways - Enterobacter hormaechei CAV1176 (part 7 of 10)
KEGG pathway ehm01100
Organism: Enterobacter hormaechei CAV1176 (Prokaryotes > Bacteria > Enterobacteria > Enterobacter)
Genes are placed on KEGG's reference pathway by orthology. The organism may not use every step.

Further reactions:
Ubiquinone + NADH + H+ => Ubiquinol + NAD+. Ubiquinone + NADH + H+ + 4 H+ <=> Ubiquinol + NAD+ + 4 H+ (R11945, EC 7.1.1.2). Catalysed by NADH-quinone oxidoreductase subunit B: AB284_10070; NADH-quinone oxidoreductase subunit E: AB284_10080; NADH-quinone oxidoreductase subunit F: AB284_10085; NADH-quinone oxidoreductase subunit G: AB284_10090; NADH-quinone oxidoreductase subunit H: AB284_10095; NADH-quinone oxidoreductase subunit I: AB284_10100; NADH-quinone oxidoreductase subunit J: AB284_10105; NADH-quinone oxidoreductase subunit K: AB284_10110; NADH-quinone oxidoreductase subunit L: AB284_10115; NADH-quinone oxidoreductase subunit M: AB284_10120; NADH-quinone oxidoreductase subunit N: AB284_10125; NADH-quinone oxidoreductase subunit C/D: AB284_10075.
D-Ribose 5-phosphate <=> 5-Phospho-alpha-D-ribose 1-diphosphate. ATP + D-Ribose 5-phosphate <=> AMP + 5-Phospho-alpha-D-ribose 1-diphosphate (R01049, EC 2.7.6.1). Catalysed by ribose-phosphate pyrophosphokinase: AB284_12705.
2-Oxoadipate <=> Glutaryl-CoA. 2-Oxoadipate + CoA + NAD+ <=> Glutaryl-CoA + CO2 + NADH + H+ (R01933, EC 1.2.1.-). Catalysed by dihydrolipoyl dehydrogenase: AB284_21165; 2-oxoglutarate dehydrogenase E2 component (dihydrolipoamide succinyltransferase): AB284_18600.
Malonyl-[acyl-carrier protein] + Hexadecanoyl-[acp] <=> 3-Oxostearoyl-[acp]. Hexadecanoyl-[acp] + Malonyl-[acyl-carrier protein] <=> 3-Oxostearoyl-[acp] + Acyl-carrier protein + CO2 (R07762, EC 2.3.1.179, 2.3.1.41). Catalysed by 3-oxoacyl-[acyl-carrier-protein] synthase I: AB284_03445, AB284_09865; 3-oxoacyl-[acyl-carrier-protein] synthase II: AB284_00695, AB284_03430, AB284_16710.
3-Oxostearoyl-[acp] <=> (3R)-3-Hydroxyoctadecanoyl-[acyl-carrier protein]. 3-Oxostearoyl-[acp] + NADPH + H+ <=> (3R)-3-Hydroxyoctadecanoyl-[acyl-carrier protein] + NADP+ (R07763, EC 1.1.1.100). Catalysed by 3-oxoacyl-[acyl-carrier protein] reductase: fabG, AB284_19165.
(3R)-3-Hydroxyoctadecanoyl-[acyl-carrier protein] <=> (2E)-Octadecenoyl-[acp]. (3R)-3-Hydroxyoctadecanoyl-[acyl-carrier protein] <=> (2E)-Octadecenoyl-[acp] + H2O (R07764, EC 2.3.1.-, 4.2.1.-). Catalysed by 3-hydroxyacyl-[acyl-carrier-protein] dehydratase: AB284_20835.
(2E)-Octadecenoyl-[acp] <=> Octadecanoyl-[acyl-carrier protein]. (2E)-Octadecenoyl-[acp] + NADH + H+ <=> Octadecanoyl-[acyl-carrier protein] + NAD+ (R07765, EC 1.3.1.9). Catalysed by enoyl-[acyl-carrier protein] reductase I: AB284_13240.
Octanoic acid <=> [Lipoyl-carrier protein E2]-N6-octanoyl-L-lysine. ATP + Octanoic acid + Lipoyl-carrier protein E2 <=> [Lipoyl-carrier protein E2]-N6-octanoyl-L-lysine + AMP + Diphosphate (R12429, EC 6.3.1.20). Catalysed by lipoate---protein ligase: lplA (AB284_21760).
Retinol <=> Retinal. Retinol + NAD+ <=> Retinal + NADH + H+ (R02124, EC 1.1.1.1). Catalysed by S-(hydroxymethyl)glutathione dehydrogenase / alcohol dehydrogenase: AB284_06630, AB284_14485; alcohol dehydrogenase, propanol-preferring: adhP (AB284_13785).
CoA <=> Acyl-carrier protein. CoA + Apo-[acyl-carrier protein] <=> Adenosine 3',5'-bisphosphate + Acyl-carrier protein (R01625, EC 2.7.8.7, 2.7.8.-). Catalysed by holo-[acyl-carrier protein] synthase: acpS (AB284_08990); enterobactin synthetase component D / holo-[acyl-carrier protein] synthase: AB284_19260; 4'-phosphopantetheinyl transferase: AB284_03425.
Acyl-carrier protein <=> Pantetheine 4'-phosphate. Acyl-carrier protein + H2O <=> Pantetheine 4'-phosphate + Apo-[acyl-carrier protein] (R01623, EC 3.1.4.14). Catalysed by acyl carrier protein phosphodiesterase: AB284_20205.
Pantetheine 4'-phosphate <=> Dephospho-CoA. Dephospho-CoA + H2O <=> Pantetheine 4'-phosphate + AMP (R03036, EC 3.6.1.9). Catalysed by nucleoside triphosphate diphosphatase: mazG (AB284_07845).
Acetoacetyl-CoA <=> (S)-3-Hydroxybutanoyl-CoA. (S)-3-Hydroxybutanoyl-CoA + NADP+ <=> Acetoacetyl-CoA + NADPH + H+ (R01976, EC 1.1.1.157). Catalysed by 3-hydroxybutyryl-CoA dehydrogenase: AB284_14720.
(S)-3-Hydroxybutanoyl-CoA <=> (R)-3-Hydroxybutanoyl-CoA (R03276, EC 5.1.2.3). Catalysed by 3-hydroxyacyl-CoA dehydrogenase / enoyl-CoA hydratase / 3-hydroxybutyryl-CoA epimerase: fadJ; 3-hydroxyacyl-CoA dehydrogenase / enoyl-CoA hydratase / 3-hydroxybutyryl-CoA epimerase / enoyl-CoA isomerase: fadB.
3-Oxopropanoate <=> beta-Alanine. beta-Alanine + 2-Oxoglutarate <=> 3-Oxopropanoate + L-Glutamate (R00908, EC 2.6.1.19). Catalysed by 4-aminobutyrate aminotransferase: AB284_03590.
Propanoyl-CoA <=> Propanoyl phosphate. Propanoyl-CoA + Orthophosphate <=> Propanoyl phosphate + CoA (R00921, EC 2.3.1.8). Catalysed by phosphate acetyltransferase: AB284_10020.
Propanoyl-CoA <=> 2-Methylacetoacetyl-CoA. Propanoyl-CoA + Acetyl-CoA <=> CoA + 2-Methylacetoacetyl-CoA (R00927, EC 2.3.1.16). Catalysed by acetyl-CoA acyltransferase: fadA, fadI.
2,5-Dichloro-4-oxohex-2-enedioate <=> 2,5-Dichloro-carboxymethylenebut-2-en-4-olide. 2,5-Dichloro-carboxymethylenebut-2-en-4-olide + H2O <=> 2,5-Dichloro-4-oxohex-2-enedioate (R06835, EC 3.1.1.45). Catalysed by carboxymethylenebutenolidase: AB284_01080.
Fumarate <=> L-Aspartate. L-Aspartate <=> Fumarate + Ammonia (R00490, EC 4.3.1.1). Catalysed by aspartate ammonia-lyase: aspA (AB284_23160).
L-Glutamate <=> L-Glutamine. L-Glutamine + H2O <=> L-Glutamate + Ammonia (R00256, EC 3.5.1.2, 6.3.5.5). Catalysed by glutaminase: AB284_14260; carbamoyl-phosphate synthase large subunit: carB; carbamoyl-phosphate synthase small subunit: AB284_21530.
2-Oxoglutaramate <=> 2-Oxoglutarate. 2-Oxoglutaramate + H2O <=> 2-Oxoglutarate + Ammonia (R00269, EC 3.5.1.3). Catalysed by omega-amidase: AB284_20610.
L-Glutamate <=> D-Glutamate (R00260, EC 5.1.1.3). Catalysed by glutamate racemase: AB284_04935.
2-Oxoglutarate <=> L-Glutamate. 2 L-Glutamate + NADP+ <=> L-Glutamine + 2-Oxoglutarate + NADPH + H+ (R00114, EC 1.4.1.13). Catalysed by glutamate synthase (NADPH) large chain: gltB; glutamate synthase (NADPH) small chain: AB284_05225.
L-Glutamate <=> (S)-1-Pyrroline-5-carboxylate. (S)-1-Pyrroline-5-carboxylate + NAD+ + 2 H2O <=> L-Glutamate + NADH + H+ (R00707, EC 1.2.1.88). Catalysed by RHH-type transcriptional regulator, proline utilization regulon repressor / proline dehydrogenase / delta 1-pyrroline-5-carboxylate dehydrogenase: putA.
2-Hydroxy-3-oxopropanoate <=> 2-Dehydro-3-deoxy-D-glucarate. 2-Hydroxy-3-oxopropanoate + Pyruvate <=> 2-Dehydro-3-deoxy-D-glucarate (R03277, EC 4.1.2.20). Catalysed by 2-dehydro-3-deoxyglucarate aldolase: AB284_05675.
Glyoxylate <=> Glycolate. Glycolate + NADP+ <=> Glyoxylate + NADPH + H+ (R00465, EC 1.1.1.79). Catalysed by glyoxylate/hydroxypyruvate/2-ketogluconate reductase: AB284_00990; glyoxylate/hydroxypyruvate reductase: ghrA.
(4R)-4-Hydroxy-2-oxoglutarate <=> L-erythro-4-Hydroxyglutamate. L-erythro-4-Hydroxyglutamate + 2-Oxoglutarate <=> (4R)-4-Hydroxy-2-oxoglutarate + L-Glutamate (R05052, EC 2.6.1.1). Catalysed by aspartate aminotransferase: AB284_17395.
L-erythro-4-Hydroxyglutamate <=> L-1-Pyrroline-3-hydroxy-5-carboxylate. L-1-Pyrroline-3-hydroxy-5-carboxylate + NAD+ + 2 H2O <=> L-erythro-4-Hydroxyglutamate + NADH + H+ (R04444, EC 1.2.1.88). Catalysed by RHH-type transcriptional regulator, proline utilization regulon repressor / proline dehydrogenase / delta 1-pyrroline-5-carboxylate dehydrogenase: putA.
L-erythro-4-Hydroxyglutamate <=> L-1-Pyrroline-3-hydroxy-5-carboxylate. L-1-Pyrroline-3-hydroxy-5-carboxylate + NADP+ + 2 H2O <=> L-erythro-4-Hydroxyglutamate + NADPH + H+ (R04445, EC 1.2.1.88). Catalysed by RHH-type transcriptional regulator, proline utilization regulon repressor / proline dehydrogenase / delta 1-pyrroline-5-carboxylate dehydrogenase: putA.
L-erythro-4-Hydroxyglutamate <=> L-4-Hydroxyglutamate semialdehyde. L-erythro-4-Hydroxyglutamate + NADH + H+ <=> L-4-Hydroxyglutamate semialdehyde + NAD+ + H2O (R05051, EC 1.2.1.88). Catalysed by RHH-type transcriptional regulator, proline utilization regulon repressor / proline dehydrogenase / delta 1-pyrroline-5-carboxylate dehydrogenase: putA.
Glycolaldehyde <=> Glycolate. Glycolaldehyde + NAD+ + H2O <=> Glycolate + NADH + H+ (R01333, EC 1.2.1.21). Catalysed by lactaldehyde dehydrogenase / glycolaldehyde dehydrogenase: AB284_14570.
Pyridoxine <=> Pyridoxine phosphate. ATP + Pyridoxine <=> ADP + Pyridoxine phosphate (R01909, EC 2.7.1.35). Catalysed by pyridoxine kinase: pdxK (AB284_09605), AB284_15385.
Pyridoxine <=> Pyridoxine phosphate. Pyridoxine + Orthophosphate <=> Pyridoxine phosphate + H2O (R01911, EC 3.1.3.74). Catalysed by sugar-phosphatase / pyridoxal phosphatase: AB284_01100.
Glycine <=> L-2-Amino-3-oxobutanoic acid. Acetyl-CoA + Glycine <=> CoA + L-2-Amino-3-oxobutanoic acid (R00371, EC 2.3.1.29). Catalysed by glycine C-acetyltransferase: AB284_01370.
Glycine <=> L-Threonine. L-Threonine <=> Glycine + Acetaldehyde (R00751, EC 4.1.2.48). Catalysed by threonine aldolase: AB284_17665.
L-Threonine <=> L-2-Amino-3-oxobutanoic acid. L-Threonine + NAD+ <=> L-2-Amino-3-oxobutanoic acid + NADH + H+ (R01465, EC 1.1.1.103). Catalysed by threonine 3-dehydrogenase: tdh (AB284_01365).
Ammonia <=> Hydroxylamine. Ammonia + NAD+ + H2O <=> Hydroxylamine + NADH + H+ (R00143, EC 1.7.99.1). Catalysed by hydroxylamine reductase: AB284_17645.
Ammonia <=> Carbamoyl phosphate. ATP + Ammonia + HCO3- <=> ADP + Carbamoyl phosphate + H2O (R00150, EC 2.7.2.2). Catalysed by carbamate kinase: AB284_08400, AB284_22510.
Pyruvate <=> (S)-Lactate. (S)-Lactate + 2 Ferricytochrome c <=> Pyruvate + 2 Ferrocytochrome c + 2 H+ (R00196, EC 1.1.2.3). Catalysed by L-lactate dehydrogenase (cytochrome): lldD (AB284_02805).
Acetate <=> Acetyl adenylate. ATP + Acetate <=> Diphosphate + Acetyl adenylate (R00316, EC 6.2.1.1). Catalysed by acetyl-CoA synthetase: AB284_23435.
Acetyl adenylate <=> Acetyl-CoA. Acetyl adenylate + CoA <=> AMP + Acetyl-CoA (R00236, EC 6.2.1.1). Catalysed by acetyl-CoA synthetase: AB284_23435.
Acetaldehyde <=> Acetate. Acetaldehyde + NADP+ + H2O <=> Acetate + NADPH + H+ (R00711, EC 1.2.1.-). Catalysed by aldehyde dehydrogenase: AB284_02880.
Methylphosphonate <=> alpha-D-Ribose 1-methylphosphonate 5-triphosphate. ATP + Methylphosphonate <=> alpha-D-Ribose 1-methylphosphonate 5-triphosphate + Adenine (R10185, EC 2.7.8.37). Catalysed by alpha-D-ribose 1-methylphosphonate 5-triphosphate synthase subunit PhnL: AB284_23305; alpha-D-ribose 1-methylphosphonate 5-triphosphate synthase subunit PhnI: AB284_23290; alpha-D-ribose 1-methylphosphonate 5-triphosphate synthase subunit PhnH: phnH (AB284_23285); alpha-D-ribose 1-methylphosphonate 5-triphosphate synthase subunit PhnG: AB284_23280.
alpha-D-Ribose 1-methylphosphonate 5-triphosphate <=> alpha-D-Ribose 1-methylphosphonate 5-phosphate. alpha-D-Ribose 1-methylphosphonate 5-triphosphate + H2O <=> alpha-D-Ribose 1-methylphosphonate 5-phosphate + Diphosphate (R10186, EC 3.6.1.63). Catalysed by alpha-D-ribose 1-methylphosphonate 5-triphosphate diphosphatase: AB284_23310.
alpha-D-Ribose 1-methylphosphonate 5-phosphate <=> alpha-D-Ribose 1,2-cyclic phosphate 5-phosphate. alpha-D-Ribose 1-methylphosphonate 5-phosphate + S-Adenosyl-L-methionine + Reduced acceptor <=> alpha-D-Ribose 1,2-cyclic phosphate 5-phosphate + Methane + L-Methionine + 5'-Deoxyadenosine + Acceptor (R10204, EC 4.7.1.1). Catalysed by alpha-D-ribose 1-methylphosphonate 5-phosphate C-P lyase: AB284_23295.
alpha-D-Ribose 1,2-cyclic phosphate 5-phosphate <=> D-Ribose 1,5-bisphosphate. alpha-D-Ribose 1,2-cyclic phosphate 5-phosphate + H2O <=> D-Ribose 1,5-bisphosphate (R10205, EC 3.1.4.55). Catalysed by phosphoribosyl 1,2-cyclic phosphate phosphodiesterase: phnP (AB284_23325).
D-Ribose 1,5-bisphosphate <=> 5-Phospho-alpha-D-ribose 1-diphosphate. D-Ribose 1,5-bisphosphate + ATP <=> 5-Phospho-alpha-D-ribose 1-diphosphate + ADP (R06836, EC 2.7.4.23). Catalysed by ribose 1,5-bisphosphokinase: AB284_23315.
Methylglyoxal <=> Pyruvate. Methylglyoxal + NAD+ + H2O <=> Pyruvate + NADH + H+ (R00203, EC 1.2.1.22). Catalysed by lactaldehyde dehydrogenase / glycolaldehyde dehydrogenase: AB284_14570.
Acetyl phosphate <=> Acetate. Acetyl phosphate + H2O <=> Acetate + Orthophosphate (R00317, EC 3.6.1.7). Catalysed by acylphosphatase: AB284_17230.
Pyruvate <=> Acetyl-CoA. Acetyl-CoA + Formate <=> CoA + Pyruvate (R00212, EC 2.3.1.54). Catalysed by formate C-acetyltransferase: AB284_05710, AB284_17515.
Pyruvate <=> (R)-Lactate. (R)-Lactate + NAD+ <=> Pyruvate + NADH + H+ (R00704, EC 1.1.1.28). Catalysed by D-lactate dehydrogenase (quinone): AB284_10575; D-lactate dehydrogenase: AB284_14820.
Pyruvate <=> L-Cysteine. L-Cysteine + H2O <=> Hydrogen sulfide + Pyruvate + Ammonia (R00782, EC 4.4.1.1, 4.4.1.13, 4.4.1.28). Catalysed by cystathionine gamma-lyase: AB284_15630; cysteine-S-conjugate beta-lyase: AB284_06685; cysteine-S-conjugate beta-lyase: AB284_05615, AB284_15310; L-cysteine desulfidase: AB284_19920.
L-Cystine <=> Thiocysteine. L-Cystine + H2O <=> Pyruvate + Ammonia + Thiocysteine (R02408, EC 4.4.1.1, 4.4.1.13). Catalysed by cystathionine gamma-lyase: AB284_15630; cysteine-S-conjugate beta-lyase: AB284_06685; cysteine-S-conjugate beta-lyase: AB284_05615, AB284_15310.
L-Cysteate <=> 3-Sulfopyruvate. L-Cysteate + 2-Oxoglutarate <=> 3-Sulfopyruvate + L-Glutamate (R02433, EC 2.6.1.1). Catalysed by aspartate aminotransferase: AB284_17395.
D-Alanine <=> D-Alanyl-D-alanine. ATP + 2 D-Alanine <=> ADP + Orthophosphate + D-Alanyl-D-alanine (R01150, EC 6.3.2.4). Catalysed by D-alanine-D-alanine ligase: AB284_20325, ddl (AB284_21290).
Pyruvate <=> Mercaptopyruvate. Mercaptopyruvate + Thioredoxin <=> Hydrogen sulfide + Pyruvate + Thioredoxin disulfide (R03105, EC 2.8.1.2). Catalysed by thiosulfate/3-mercaptopyruvate sulfurtransferase: sseA (AB284_09160).
L-Cysteine <=> D-Cysteine (R00903, EC 5.1.1.10). Catalysed by amino-acid racemase: AB284_07565.
D-Cysteine <=> Pyruvate. D-Cysteine + H2O <=> Hydrogen sulfide + Ammonia + Pyruvate (R01874, EC 4.4.1.15). Catalysed by D-cysteine desulfhydrase: AB284_11490.
Pyruvate <=> Acetate. Pyruvate + Ubiquinone + H2O <=> Acetate + Ubiquinol + CO2 (R03145, EC 1.2.5.1). Catalysed by pyruvate dehydrogenase (quinone): AB284_17660.
3-Sulfinylpyruvate <=> 3-Sulfino-L-alanine. 3-Sulfino-L-alanine + 2-Oxoglutarate <=> 3-Sulfinylpyruvate + L-Glutamate (R02619, EC 2.6.1.1). Catalysed by aspartate aminotransferase: AB284_17395.
L-Cysteine + [Enzyme]-cysteine <=> [Enzyme]-S-sulfanylcysteine. [Enzyme]-cysteine + L-Cysteine <=> [Enzyme]-S-sulfanylcysteine + L-Alanine (R07460, EC 2.8.1.7). Catalysed by cysteine desulfurase: AB284_09110.
Pyruvate <=> (R)-Lactate. (R)-Lactate + Quinone <=> Pyruvate + Hydroquinone (R11591, EC 1.1.5.12). Catalysed by D-lactate dehydrogenase (quinone): AB284_10575.
Mercaptopyruvate <=> L-Cysteine. L-Cysteine + 2-Oxoglutarate <=> Mercaptopyruvate + Glutamate (R00896, EC 2.6.1.1). Catalysed by aspartate aminotransferase: AB284_17395.
Methylglyoxal <=> Hydroxyacetone. Methylglyoxal + NADPH + H+ <=> Hydroxyacetone + NADP+ (R02528, EC 1.1.1.-). Catalysed by NADP-dependent alcohol dehydrogenase: AB284_06670, AB284_14155.
Phosphoenolpyruvate <=> Pyruvate. Nucleoside triphosphate + Pyruvate <=> NDP + Phosphoenolpyruvate (R02320, EC 2.7.1.40). Catalysed by pyruvate kinase: AB284_12170, AB284_15635.
Oxaloacetate <=> L-Aspartate. L-Aspartate + H2O + Oxygen <=> Oxaloacetate + Ammonia + Hydrogen peroxide (R00357, EC 1.4.3.16). Catalysed by L-aspartate oxidase: AB284_08810.
2-Oxoglutarate <=> Succinyl-CoA. 2-Oxoglutarate + CoA + NAD+ <=> Succinyl-CoA + CO2 + NADH + H+ (R08549, EC 1.2.1.105). Catalysed by 2-oxoglutarate dehydrogenase E1 component: AB284_18605; dihydrolipoyl dehydrogenase: AB284_21165; 2-oxoglutarate dehydrogenase E2 component (dihydrolipoamide succinyltransferase): AB284_18600.
D-Glutamate <=> D-Glutamine. D-Glutamine + H2O <=> D-Glutamate + Ammonia (R01579, EC 3.5.1.2). Catalysed by glutaminase: AB284_14260.
L-Glutamine <=> D-Glutamine (R00579, EC 5.1.1.10). Catalysed by amino-acid racemase: AB284_07565.
Succinate semialdehyde <=> 2,4-Dihydroxyhept-2-enedioate. Succinate semialdehyde + Pyruvate <=> 2,4-Dihydroxyhept-2-enedioate (R01647, EC 4.1.2.52). Catalysed by 4-hydroxy-2-oxoheptanedioate aldolase: AB284_21970.
4-Hydroxybutanoic acid <=> Succinate semialdehyde. 4-Hydroxybutanoic acid + NAD+ <=> Succinate semialdehyde + NADH + H+ (R01644, EC 1.1.1.61). Catalysed by 4-hydroxybutyrate dehydrogenase / sulfolactaldehyde 3-reductase: AB284_04510.
2-Methylprop-2-enoyl-CoA <=> (S)-3-Hydroxyisobutyryl-CoA. 2-Methylprop-2-enoyl-CoA + H2O <=> (S)-3-Hydroxyisobutyryl-CoA (R04224, EC 4.2.1.17). Catalysed by enoyl-CoA hydratase: AB284_14730; 3-hydroxyacyl-CoA dehydrogenase / enoyl-CoA hydratase / 3-hydroxybutyryl-CoA epimerase: fadJ; 3-hydroxyacyl-CoA dehydrogenase / enoyl-CoA hydratase / 3-hydroxybutyryl-CoA epimerase / enoyl-CoA isomerase: fadB.
(9Z,12Z,15Z)-Octadecatrienoic acid <=> Phosphatidylcholine. Phosphatidylcholine + H2O <=> 2-Acyl-sn-glycero-3-phosphocholine + (9Z,12Z,15Z)-Octadecatrienoic acid (R07860, EC 3.1.1.32). Catalysed by cGAMP-activated phospholipase: AB284_06805.
D-Phenylalanine <=> Phenylpyruvate. D-Phenylalanine + H2O + Quinone <=> Phenylpyruvate + Ammonia + Hydroquinone (R01374, EC 1.4.5.1). Catalysed by D-amino-acid dehydrogenase: AB284_12480.
Phenylacetic acid <=> Phenylacetaldehyde. Phenylacetaldehyde + NAD+ + H2O <=> Phenylacetic acid + NADH + H+ (R02536, EC 1.2.1.39). Catalysed by phenylacetaldehyde dehydrogenase: AB284_14795.
L-Phenylalanine <=> N-Acetyl-L-phenylalanine. Acetyl-CoA + L-Phenylalanine <=> CoA + N-Acetyl-L-phenylalanine (R00693, EC 2.3.1.53). Catalysed by L-phenylalanine/L-methionine N-acetyltransferase: AB284_03675.
L-Phenylalanine <=> 2-Phenylacetamide. L-Phenylalanine + Oxygen <=> 2-Phenylacetamide + CO2 (R00698, EC 1.11.1.21). Catalysed by catalase-peroxidase: AB284_04865.
4-Hydroxyphenylacetaldehyde <=> 4-Hydroxyphenylacetate. 4-Hydroxyphenylacetaldehyde + NAD+ + H2O <=> 4-Hydroxyphenylacetate + NADH + H+ (R02695, EC 1.2.1.39). Catalysed by phenylacetaldehyde dehydrogenase: AB284_14795.
4-Hydroxyphenylacetate <=> 3,4-Dihydroxyphenylacetate. 4-Hydroxyphenylacetate + Oxygen + NADH + H+ <=> 3,4-Dihydroxyphenylacetate + NAD+ + H2O (R02698, EC 1.14.14.9). Catalysed by 4-hydroxyphenylacetate 3-monooxygenase: AB284_21985; flavin reductase (NADH): hpaC.
Mandelonitrile <=> Prunasin. Prunasin + H2O <=> Mandelonitrile + D-Glucose (R02558, EC 3.2.1.21). Catalysed by beta-glucosidase: AB284_10580.
Prunasin <=> Amygdalin. Prunasin + D-Glucose <=> Amygdalin + H2O (R02985, EC 3.2.1.21). Catalysed by beta-glucosidase: AB284_10580.
Quercetin <=> Isoquercitrin. Isoquercitrin + H2O <=> Quercetin + beta-D-Glucose (R13065, EC 3.2.1.21). Catalysed by beta-glucosidase: AB284_10580.
4-Coumaryl alcohol <=> p-Hydroxyphenyl lignin (R04007, EC 1.11.1.21). Catalysed by catalase-peroxidase: AB284_04865.
Coniferyl alcohol <=> Guaiacyl lignin (R02596, EC 1.11.1.21). Catalysed by catalase-peroxidase: AB284_04865.
Sinapyl alcohol <=> Syringyl lignin (R03919, EC 1.11.1.21). Catalysed by catalase-peroxidase: AB284_04865.
Itaconate <=> Itaconyl-CoA. ATP + Itaconate + CoA <=> ADP + Orthophosphate + Itaconyl-CoA (R02404, EC 6.2.1.5). Catalysed by succinyl-CoA synthetase alpha subunit: AB284_18590; succinyl-CoA synthetase beta subunit: sucC.
Glycerone phosphate <=> Methylglyoxal. Glycerone phosphate <=> Methylglyoxal + Orthophosphate (R01016, EC 4.2.3.3). Catalysed by methylglyoxal synthase: mgsA (AB284_17255).
D-Ribulose 5-phosphate <=> D-Ribulose. ATP + D-Ribulose <=> ADP + D-Ribulose 5-phosphate (R01526, EC 2.7.1.16, 2.7.1.47). Catalysed by L-ribulokinase: AB284_21435; D-ribulokinase: AB284_10720, AB284_20055.
D-Ribulose <=> Ribitol. Ribitol + NAD+ <=> D-Ribulose + NADH + H+ (R01895, EC 1.1.1.56). Catalysed by ribitol 2-dehydrogenase: AB284_10725.
GTP <=> GMP. GTP + H2O <=> GMP + Diphosphate (R00426, EC 3.6.1.9). Catalysed by nucleoside triphosphate diphosphatase: mazG.
GTP <=> Guanosine 3'-diphosphate 5'-triphosphate. ATP + GTP <=> AMP + Guanosine 3'-diphosphate 5'-triphosphate (R00429, EC 2.7.6.5). Catalysed by GTP pyrophosphokinase: relA (AB284_07840); GTP diphosphokinase / guanosine-3',5'-bis(diphosphate) 3'-diphosphatase: AB284_01545.
Guanosine 3'-diphosphate 5'-triphosphate <=> Guanosine 3',5'-bis(diphosphate). Guanosine 3'-diphosphate 5'-triphosphate + H2O <=> Guanosine 3',5'-bis(diphosphate) + Orthophosphate (R03409, EC 3.6.1.11, 3.6.1.40). Catalysed by exopolyphosphatase / guanosine-5'-triphosphate,3'-diphosphate pyrophosphatase: AB284_01295, AB284_09340.
Guanosine 3',5'-bis(diphosphate) <=> GDP. Guanosine 3',5'-bis(diphosphate) + H2O <=> GDP + Diphosphate (R00336, EC 3.1.7.2). Catalysed by GTP diphosphokinase / guanosine-3',5'-bis(diphosphate) 3'-diphosphatase: AB284_01545.
GDP <=> GTP. GTP + Pyruvate <=> GDP + Phosphoenolpyruvate (R00430, EC 2.7.1.40). Catalysed by pyruvate kinase: AB284_12170, AB284_15635.
GTP <=> 3',5'-Cyclic GMP. GTP <=> 3',5'-Cyclic GMP + Diphosphate (R00434, EC 4.6.1.1). Catalysed by adenylate cyclase, class 1: cyaA (AB284_01180).
GMP <=> Guanosine. ATP + Guanosine <=> ADP + GMP (R01228, EC 2.7.1.73). Catalysed by inosine kinase: AB284_19720.
Guanine <=> GMP. GMP + Diphosphate <=> Guanine + 5-Phospho-alpha-D-ribose 1-diphosphate (R01229, EC 2.4.2.22, 2.4.2.8). Catalysed by hypoxanthine phosphoribosyltransferase: AB284_21115; xanthine phosphoribosyltransferase: AB284_20540.
Xanthine <=> Xanthosine 5'-phosphate. Xanthosine 5'-phosphate + Diphosphate <=> Xanthine + 5-Phospho-alpha-D-ribose 1-diphosphate (R02142, EC 2.4.2.22, 2.4.2.8). Catalysed by hypoxanthine phosphoribosyltransferase: AB284_21115; xanthine phosphoribosyltransferase: AB284_20540.
Xanthosine 5'-phosphate <=> Xanthosine. Xanthosine 5'-phosphate + H2O <=> Xanthosine + Orthophosphate (R02719, EC 3.1.3.5). Catalysed by 5'-nucleotidase: AB284_18775; 5'/3'-nucleotidase: surE; 5'-nucleotidase / UDP-sugar diphosphatase: ushA.
Xanthosine <=> Xanthine. Xanthosine + Orthophosphate <=> Xanthine + alpha-D-Ribose 1-phosphate (R02297, EC 2.4.2.1). Catalysed by purine-nucleoside phosphorylase: deoD; purine/pyrimidine-nucleoside phosphorylase: AB284_20270.
dGTP <=> dGMP. dGTP + H2O <=> dGMP + Diphosphate (R01855, EC 3.6.1.-). Catalysed by XTP/dITP diphosphohydrolase: AB284_07005.
dGTP <=> Deoxyguanosine. dGTP + H2O <=> Deoxyguanosine + Triphosphate (R01856, EC 3.1.5.1). Catalysed by dGTPase: dgt (AB284_20925).
Deoxyguanosine <=> dGMP. dGMP + H2O <=> Deoxyguanosine + Orthophosphate (R01968, EC 3.1.3.5, 3.1.3.89). Catalysed by 5'-nucleotidase: AB284_18775; 5'/3'-nucleotidase: surE; 5'-nucleotidase: AB284_23795; 5'-deoxynucleotidase: AB284_10050; 5'-nucleotidase / UDP-sugar diphosphatase: ushA.
Deoxyguanosine <=> Guanine. Deoxyguanosine + Orthophosphate <=> Guanine + 2-Deoxy-D-ribose 1-phosphate (R01969, EC 2.4.2.1). Catalysed by purine-nucleoside phosphorylase: deoD.
GTP <=> dGTP. GTP + Formate <=> dGTP + CO2 + H2O (R11633, EC 1.1.98.6). Catalysed by ribonucleoside-triphosphate reductase (formate): AB284_22595.
Dihydrofolate <=> Folate. Dihydrofolate + NAD+ <=> Folate + NADH + H+ (R02235, EC 1.5.1.3). Catalysed by dihydrofolate reductase: folA.
Folate <=> Tetrahydrofolate. Tetrahydrofolate + 2 NAD+ <=> Folate + 2 NADH + 2 H+ (R00937, EC 1.5.1.3). Catalysed by dihydrofolate reductase: folA.
Tetrahydrofolate <=> 10-Formyltetrahydrofolate. 10-Formyltetrahydrofolate + H2O <=> Formate + Tetrahydrofolate (R00944, EC 3.5.1.10). Catalysed by formyltetrahydrofolate deformylase: AB284_12860.
Folinic acid <=> 5,10-Methenyltetrahydrofolate. ATP + Folinic acid + H+ <=> ADP + Orthophosphate + 5,10-Methenyltetrahydrofolate (R02301, EC 6.3.3.2). Catalysed by 5-formyltetrahydrofolate cyclo-ligase: AB284_07225.
Tetrahydrofolate <=> 10-Formyltetrahydrofolate. L-Methionyl-tRNA + 10-Formyltetrahydrofolate <=> Tetrahydrofolate + N-Formylmethionyl-tRNA (R03940, EC 2.1.2.9). Catalysed by methionyl-tRNA formyltransferase: fmt (AB284_04330).
Tetrahydrofolate <=> 5,10-Methenyltetrahydrofolate. 5'-Phosphoribosylglycinamide + 5,10-Methenyltetrahydrofolate + H2O <=> 5'-Phosphoribosyl-N-formylglycinamide + Tetrahydrofolate (R04326, EC 2.1.2.2). Catalysed by phosphoribosylglycinamide formyltransferase 1: purN.
Folate <=> Tetrahydrofolate. Tetrahydrofolate + 2 NADP+ <=> Folate + 2 NADPH + 2 H+ (R00940, EC 1.5.1.3). Catalysed by dihydrofolate reductase: folA.
Dihydrofolate <=> Folate. Dihydrofolate + NADP+ <=> Folate + NADPH + H+ (R02236, EC 1.5.1.3). Catalysed by dihydrofolate reductase: folA.
Thiosulfate <=> Sulfite. Thiosulfate + Cyanide ion <=> Sulfite + Thiocyanate (R01931, EC 2.8.1.1). Catalysed by thiosulfate/3-mercaptopyruvate sulfurtransferase: sseA; thiosulfate sulfurtransferase: glpE (AB284_03755).
P1,P4-Bis(5'-adenosyl)tetraphosphate <=> ADP. P1,P4-Bis(5'-adenosyl)tetraphosphate + H2O <=> 2 ADP (R00125, EC 3.6.1.41). Catalysed by bis(5'-nucleosyl)-tetraphosphatase (symmetrical): apaH (AB284_21495).
AMP <=> Adenine. AMP + H2O <=> Adenine + D-Ribose 5-phosphate (R00182, EC 3.2.2.4). Catalysed by AMP nucleosidase: AB284_11140; pyrimidine/purine-5'-nucleotide nucleosidase: AB284_07775.
Adenosine <=> Adenine. Adenosine + Orthophosphate <=> Adenine + alpha-D-Ribose 1-phosphate (R01561, EC 2.4.2.1). Catalysed by purine-nucleoside phosphorylase: deoD; purine-nucleoside/S-methyl-5'-thioadenosine phosphorylase / adenosine deaminase: AB284_08720; purine/pyrimidine-nucleoside phosphorylase: AB284_20270.
AMP <=> Adenine. AMP + Diphosphate <=> Adenine + 5-Phospho-alpha-D-ribose 1-diphosphate (R00190, EC 2.4.2.7). Catalysed by adenine phosphoribosyltransferase: AB284_19755.
ATP <=> AMP. ATP + H2O <=> AMP + Diphosphate (R00087, EC 3.6.1.9). Catalysed by nucleoside triphosphate diphosphatase: mazG.
ATP <=> 3',5'-Cyclic AMP. ATP <=> 3',5'-Cyclic AMP + Diphosphate (R00089, EC 4.6.1.1). Catalysed by adenylate cyclase, class 1: cyaA.
3',5'-Cyclic AMP <=> AMP. 3',5'-Cyclic AMP + H2O <=> AMP (R00191, EC 3.1.4.53). Catalysed by 3',5'-cyclic-AMP phosphodiesterase: AB284_06315.
dATP <=> dADP. dATP + Pyruvate <=> dADP + Phosphoenolpyruvate (R01138, EC 2.7.1.40). Catalysed by pyruvate kinase: AB284_12170, AB284_15635.
dADP <=> dAMP. ATP + dAMP <=> ADP + dADP (R01547, EC 2.7.4.3). Catalysed by adenylate kinase: adk.
dAMP <=> Deoxyadenosine. dAMP + H2O <=> Deoxyadenosine + Orthophosphate (R02088, EC 3.1.3.5, 3.1.3.89). Catalysed by 5'-nucleotidase: AB284_18775; 5'/3'-nucleotidase: surE; 5'-nucleotidase: AB284_23795; 5'-deoxynucleotidase: AB284_10050; 5'-nucleotidase / UDP-sugar diphosphatase: ushA.
Deoxyadenosine <=> Deoxyinosine. Deoxyadenosine + H2O <=> Deoxyinosine + Ammonia (R02556, EC 3.5.4.4). Catalysed by adenosine deaminase: AB284_15315.
Deoxyadenosine <=> Adenine. Deoxyadenosine + Orthophosphate <=> Adenine + 2-Deoxy-D-ribose 1-phosphate (R02557, EC 2.4.2.1). Catalysed by purine-nucleoside phosphorylase: deoD.
ATP <=> dATP. ATP + Formate <=> dATP + CO2 + H2O (R11634, EC 1.1.98.6). Catalysed by ribonucleoside-triphosphate reductase (formate): AB284_22595.
